halo_metacycmodel_80 (Halo-GEM): C4 photosynthetic carbon assimilation cycle, NAD-ME type
Organism: an organism that the file does not name
4 reactions and 4 genes.

- 2-oxoglutarate + L-alanine ⇌ L-glutamate + pyruvate in the system. alanine aminotransferase;alanine:2-oxoglutarate aminotransferase;alanine transaminase;glutamatemdashpyruvate aminotransferase;L-alanine:2-oxoglutarate aminotransferase (EC 2.6.1.2), encoded by g3101.
- (S)-malate + NAD+ → CO2 + NADH + pyruvate in the system. malic enzyme (NAD);malate dehydrogenase;malate dehydrogenase, NAD-requiring;NAD+-dependent malate dehydrogenase (EC 1.1.1.38), encoded by g1298.
- hydrogencarbonate + phosphoenolpyruvate → oxaloacetate + phosphate in the system. phosphoenolpyruvate carboxylase (EC 4.1.1.31), encoded by g0270.
- (S)-malate + NAD+ ⇌ NADH + oxaloacetate + H+ in the system. malate dehydrogenase;malate dehydrogenase (NAD-linked);malate dehydrogenase (NAD) (EC 1.1.1.37), encoded by g0610.